One subsystem of model_ppu4 (SystemsBioinformatics/pub-data), a genome-scale metabolic model of Pseudomonas putida KT2440: 29 reactions and 6 genes.

reaction | equation | compartment | EC | gene rule | PMID
R09433 (4-Hydroxy-4-(methylnitrosoamino)-1-(3-pyridinyl)-1-butanone<=>4-Oxo-1-(3-pyridyl)-1-butanone+N-Nitrosomethanamine) | 4-Hydroxy-4-(methylnitrosoamino)-1-(3-pyridinyl)-1-butanone <=> 4-Oxo-1-(3-pyridyl)-1-butanone + N-Nitrosomethanamine | C 00001 | - | - | -
R09434 (1-(Methylnitrosoamino)-4-(3-pyridinyl)-1,4-butanediol<=>5-(3-Pyridyl)-2-hydroxytetrahydrofuran+N-Nitrosomethanamine) | 1-(Methylnitrosoamino)-4-(3-pyridinyl)-1,4-butanediol <=> 5-(3-Pyridyl)-2-hydroxytetrahydrofuran + N-Nitrosomethanamine | C 00001 | - | - | -
R09432 (alpha-[3-[(Hydroxymethyl)nitrosoamino]propyl]-3-pyridinemethanol<=>alpha-[3-(Nitrosoamino)propyl]-3-pyridinemethanol+Formaldehyde) | alpha-[3-[(Hydroxymethyl)nitrosoamino]propyl]-3-pyridinemethanol <=> alpha-[3-(Nitrosoamino)propyl]-3-pyridinemethanol + Formaldehyde | C 00001 | - | - | -
R09431 (4-[(Hydroxymethyl)nitrosoamino]-1-(3-pyridinyl)-1-butanone<=>4-(Nitrosoamino)-1-(3-pyridinyl)-1-butanone+Formaldehyde) | 4-[(Hydroxymethyl)nitrosoamino]-1-(3-pyridinyl)-1-butanone <=> 4-(Nitrosoamino)-1-(3-pyridinyl)-1-butanone + Formaldehyde | C 00001 | - | - | -
R07026 (1-Nitronaphthalene-5,6-oxide+Glutathione<=>1-Nitro-5-glutathionyl-6-hydroxy-5,6-dihydronaphthalene) | 1-Nitronaphthalene-5,6-oxide + Glutathione <=> 1-Nitro-5-glutathionyl-6-hydroxy-5,6-dihydronaphthalene | C 00001 | - | PP_4705 or PP_2474 or PP_1894 | -
R07025 (1-Nitronaphthalene-5,6-oxide+Glutathione<=>1-Nitro-5-hydroxy-6-glutathionyl-5,6-dihydronaphthalene) | 1-Nitronaphthalene-5,6-oxide + Glutathione <=> 1-Nitro-5-hydroxy-6-glutathionyl-5,6-dihydronaphthalene | C 00001 | - | PP_2474 or PP_4705 or PP_1894 | -
R07023 (1-Nitronaphthalene-7,8-oxide+Glutathione<=>1-Nitro-7-hydroxy-8-glutathionyl-7,8-dihydronaphthalene) | 1-Nitronaphthalene-7,8-oxide + Glutathione <=> 1-Nitro-7-hydroxy-8-glutathionyl-7,8-dihydronaphthalene | C 00001 | - | PP_4705 or PP_2474 or PP_1894 | -
R07024 (1-Nitronaphthalene-7,8-oxide+Glutathione<=>1-Nitro-7-glutathionyl-8-hydroxy-7,8-dihydronaphthalene) | 1-Nitronaphthalene-7,8-oxide + Glutathione <=> 1-Nitro-7-glutathionyl-8-hydroxy-7,8-dihydronaphthalene | C 00001 | - | PP_1894 or PP_2474 or PP_4705 | -
R07069 (Bromobenzene-3,4-oxide+Glutathione<=>3,4-Dihydro-3-hydroxy-4-S-glutathionylbromobenzene) | Bromobenzene-3,4-oxide + Glutathione <=> 3,4-Dihydro-3-hydroxy-4-S-glutathionyl bromobenzene | C 00001 | - | PP_2474 or PP_1894 or PP_4705 | -
R07009 ((1R,2S)-Naphthalene1,2-oxide<=>1-Naphthol) | (1R,2S)-Naphthalene 1,2-oxide <=> 1-Naphthol | C 00001 | - | - | -
R07010 ((1S,2R)-Naphthalene1,2-oxide<=>1-Naphthol) | (1S,2R)-Naphthalene 1,2-oxide <=> 1-Naphthol | C 00001 | - | - | -
R07100 (Trichloroethene+Glutathione<=>S-(1,2-Dichlorovinyl)glutathione+Hydrochloricacid) | Glutathione + Trichloroethene <=> Hydrochloric acid + S-(1,2-Dichlorovinyl)glutathione | C 00001 | - | PP_4705 or PP_2474 or PP_1894 | -
R07092 (1,1-Dichloroethyleneepoxide+Glutathione<=>2-(S-Glutathionyl)acetylchloride+Hydrochloricacid) | Glutathione + 1,1-Dichloroethylene epoxide <=> Hydrochloric acid + 2-(S-Glutathionyl)acetyl chloride | C 00001 | - | PP_1894 or PP_2474 or PP_4705 | -
R07093 (Chloroacetylchloride+Glutathione<=>S-(2-Chloroacetyl)glutathione+Hydrochloricacid) | Glutathione + Chloroacetyl chloride <=> Hydrochloric acid + S-(2-Chloroacetyl)glutathione | C 00001 | - | PP_4705 or PP_1894 or PP_2474 | -
R07094 (2-(S-Glutathionyl)acetylchloride+Glutathione<=>2-(S-Glutathionyl)acetylglutathione+Hydrochloricacid) | Glutathione + 2-(S-Glutathionyl)acetyl chloride <=> Hydrochloric acid + 2-(S-Glutathionyl)acetyl glutathione | C 00001 | - | PP_4705 or PP_1894 or PP_2474 | -
R07104 (Chloralhydrate+NAD+<=>Trichloroacetate+NADH+H+) | Chloral hydrate + NAD+ <=> Trichloroacetate + H+ + NADH | C 00001 | - | PP_2589 or PP_2694 | -
R07105 (Chloralhydrate+NADH+H+<=>Trichloroethanol+NAD++H2O) | Chloral hydrate + H+ + NADH <=> Trichloroethanol + NAD+ + H2O | C 00001 | - | PP_3839 | -
R07012 ((1S,2R)-Naphthalene1,2-oxide<=>2-Naphthol) | (1S,2R)-Naphthalene 1,2-oxide <=> 2-Naphthol | C 00001 | - | - | -
R07011 ((1R,2S)-Naphthalene1,2-oxide<=>2-Naphthol) | (1R,2S)-Naphthalene 1,2-oxide <=> 2-Naphthol | C 00001 | - | - | -
R07113 (1,2-Dibromoethane+Glutathione+H+<=>Glutathioneepisulfoniumion+2Hydrobromicacid) | 1,2-Dibromoethane + Glutathione + H+ <=> Glutathione episulfonium ion + 2 Hydrobromic acid | C 00001 | - | PP_2474 or PP_4705 or PP_1894 | -
R07116 (2-Bromoacetaldehyde+Glutathione<=>S-(Formylmethyl)glutathione+Hydrobromicacid) | Glutathione + 2-Bromoacetaldehyde <=> Hydrobromic acid + S-(Formylmethyl)glutathione | C 00001 | - | PP_1894 or PP_4705 or PP_2474 | -
R09409 (AflatoxinB1-exo-8,9-epoxide+Glutathione<=>AflatoxinB1exo-8,9-epoxide-GSH) | Aflatoxin B1-exo-8,9-epoxide + Glutathione <=> Aflatoxin B1exo-8,9-epoxide-GSH | C 00001 | - | PP_1894 or PP_4705 or PP_2474 | -
R07004 ((1S,2R)-Naphthalene1,2-oxide+Glutathione<=>(1S)-Hydroxy-(2S)-glutathionyl-1,2-dihydronaphthalene) | (1S,2R)-Naphthalene 1,2-oxide + Glutathione <=> (1S)-Hydroxy-(2S)-glutathionyl-1,2-dihydronaphthalene | C 00001 | - | PP_4705 or PP_2474 or PP_1894 | -
R07003 ((1S,2R)-Naphthalene1,2-oxide+Glutathione<=>(1R)-Glutathionyl-(2R)-hydroxy-1,2-dihydronaphthalene) | (1S,2R)-Naphthalene 1,2-oxide + Glutathione <=> (1R)-Glutathionyl-(2R)-hydroxy-1,2-dihydronaphthalene | C 00001 | - | PP_2474 or PP_1894 or PP_4705 | -
R07002 ((1R,2S)-Naphthalene1,2-oxide+Glutathione<=>(1R)-Hydroxy-(2R)-glutathionyl-1,2-dihydronaphthalene) | (1R,2S)-Naphthalene 1,2-oxide + Glutathione <=> (1R)-Hydroxy-(2R)-glutathionyl-1,2-dihydronaphthalene | C 00001 | - | PP_1894 or PP_4705 or PP_2474 | -
R07083 (Benzo[a]pyrene-4,5-oxide+Glutathione<=>4,5-Dihydro-4-hydroxy-5-S-glutathionyl-benzo[a]pyrene) | Glutathione + Benzo[a]pyrene-4,5-oxide <=> 4,5-Dihydro-4-hydroxy-5-S-glutathionyl-benzo[a]pyrene | C 00001 | - | PP_2474 or PP_4705 or PP_1894 | -
R07084 (Benzo[a]pyrene-7,8-diol+Glutathione<=>7,8-Dihydro-7-hydroxy-8-S-glutathionyl-benzo[a]pyrene+H2O) | Glutathione + Benzo[a]pyrene-7,8-diol <=> 7,8-Dihydro-7-hydroxy-8-S-glutathionyl-benzo[a]pyrene + H2O | C 00001 | - | PP_4705 or PP_2474 or PP_1894 | -
R07070 (Bromobenzene-2,3-oxide+Glutathione<=>2,3-Dihydro-2-S-glutathionyl-3-hydroxybromobenzene) | Glutathione + Bromobenzene-2,3-oxide <=> 2,3-Dihydro-2-S-glutathionyl-3-hydroxy bromobenzene | C 00001 | - | PP_4705 or PP_2474 or PP_1894 | -
R07091 (2,2-Dichloroacetaldehyde+Glutathione<=>S-(2,2-Dichloro-1-hydroxy)ethylglutathione) | Glutathione + 2,2-Dichloroacetaldehyde <=> S-(2,2-Dichloro-1-hydroxy)ethyl glutathione | C 00001 | - | PP_4705 or PP_2474 or PP_1894 | -

Genes: PP_4705, PP_2474, PP_1894, PP_2589, PP_2694, PP_3839

Subsystem: Metabolism of xenobiotics by cytochrome P450